Atrazine degradation in Lactobacillus johnsonii N6.2
Subsystem of Lactobacillus johnsonii N6.2 (Tjmoutinho/Lactobacillus), a genome-scale metabolic model of Lactobacillus johnsonii N6.2. It holds 4 reactions and 3 genes.
The model file names no subsystems; reactions are grouped by the subsystem or pathway that their identifiers have in BiGG, VMH, KEGG or MetaCyc, so a group may be only a fragment of its pathway.

1. rxn04779 (rxn04779_c), EC 3.5.4.-
   H2O + H+ + Cyromazine <-> NH3 + N-Cyclopropylammeline  (cytosol)
   Genes: 1408186_._3_._peg_._214

2. rxn04780 (rxn04780_c), EC 3.5.4.-
   H2O + H+ + N-Cyclopropylammeline <-> NH3 + N-Cyclopropylammelide  (cytosol)
   Genes: 1408186_._3_._peg_._214

3. rxn04781 (rxn04781_c), EC 3.5.4.-
   H2O + H+ + N-Cyclopropylammelide <-> Cyanuric acid + Cyclopropylamine  (cytosol)
   Genes: 1408186_._3_._peg_._214

4. biuret amidohydrolase (rxn03849_c), EC 3.5.1.84
   H2O + Biuret <-> NH3 + Allophanate  (cytosol)
   Genes: 1408186_._3_._peg_._1138 or 1408186_._3_._peg_._1748